One subsystem of Model Exported from COBRA Toolbox (emilpaulitz/PCM), a genome-scale metabolic model of an organism or community that the file does not name: 3 reactions and 6 genes.

1. ATP:cytidine 5'-phosphotransferase, EC 2.7.1.213, 2.7.1.48
   Adenosine 5-triphosphate + Cytidine => Adenosine 5-diphosphate + Cytidine 5-monophosphate + H+, proton  (chloroplast)
   Genes: lcl_NC_055988.1_prot_XP_042456406.1_911 or lcl_NC_055989.1_prot_XP_042461652.1_902 or lcl_NC_056000.1_prot_XP_042420320.1_2677 or lcl_NC_056001.1_prot_XP_042428803.1_2601
   Note: Imported from aragem model, gpr from Uniprot

2. cytidine aminohydrolase, EC 3.5.4.5
   H2O, water + H+, proton + Cytidine => Ammonia + Uridine  (chloroplast)
   Genes: Potri.006G150600 or Potri.018G066400
   Note: Evidence and GPR from Uniprot or BRENDA

3. ATP:uridine 5'-phosphotransferase, EC 2.7.1.213, 2.7.1.48
   Adenosine 5-triphosphate + Uridine => Adenosine 5-diphosphate + H+, proton + Uridine 5-phosphate  (chloroplast)
   Genes: lcl_NC_055988.1_prot_XP_042456406.1_911 or lcl_NC_055989.1_prot_XP_042461652.1_902 or lcl_NC_056000.1_prot_XP_042420320.1_2677 or lcl_NC_056001.1_prot_XP_042428803.1_2601
   Note: Imported from aragem model, gpr from Uniprot

Genes: lcl_NC_055988.1_prot_XP_042456406.1_911, lcl_NC_055989.1_prot_XP_042461652.1_902, lcl_NC_056000.1_prot_XP_042420320.1_2677, lcl_NC_056001.1_prot_XP_042428803.1_2601, Potri.006G150600, Potri.018G066400

Subsystem: MetaCyc:pyrimidine ribonucleosides salvage I